Multi-compartment Sulcia-Zinderia-Clastoptera model (na423/symbiosis_Warburg): Pentose Phosphate Pathway
Organism: an organism or community that the file does not name
3 reactions and 3 genes.

reaction | equation | compartment | EC | gene rule | PMID
SUL_TKT1 | Glyceraldehyde 3-phosphate + Sedoheptulose 7-phosphate ⇌ alpha-D-Ribose 5-phosphate + D-Xylulose 5-phosphate | sulcia | 2.2.1.1 | fig|706194.7.peg.56 or fig|706194.7.peg.55 | -
SUL_TKT2 | D-Fructose 6-phosphate + Glyceraldehyde 3-phosphate ⇌ D-Erythrose 4-phosphate + D-Xylulose 5-phosphate | sulcia | 2.2.1.1 | fig|706194.7.peg.56 or fig|706194.7.peg.55 | -
SUL_TALA | Glyceraldehyde 3-phosphate + Sedoheptulose 7-phosphate ⇌ D-Erythrose 4-phosphate + D-Fructose 6-phosphate | sulcia | 2.2.1.2 | SMCARI_141 | -